Peptostreptococcus_stomatis_DSM_17678 (opencobra/cobratoolbox): Glycerophospholipid metabolism (part 1 of 2)
Organism: Peptostreptococcus stomatis DSM 17678
176 reactions and 20 genes.

reaction | equation | compartment | EC | gene rule | PMID
14-methyl-hexa-decanoyl-ACP[acyl-carrier-protein] transferase | 14-methyl-hexa-decanoyl-ACP + CoA ⇌ acyl carrier protein + fa12coa,Anteiso-C17:0 CoA Anteisoheptadecanoyl-CoA | cytosol | - | g.2602.peg.1814 | -
2-methylbutanoyl-CoA[acyl-carrier-protein] transferase | 2-methylbutanoyl-CoA(4-) + acyl carrier protein ⇌ 2-methylbutanoyl-ACP,2-methylbutyryl-ACP + CoA | cytosol | - | g.2602.peg.1814 | -
12-methyl-tetra-decanoyl-ACP[acyl-carrier-protein] transferase | 12-methyl-tetra-decanoyl-ACP + CoA ⇌ acyl carrier protein + fa4coa,Anteiso-C15:0 CoA Anteisopentadecanoyl-CoA | cytosol | - | g.2602.peg.1814 | -
2-methylpropionyl-CoA[acyl-carrier-protein] transferase | acyl carrier protein + isobutyryl-CoA(4-) ⇌ 2-methylpropionyl-ACP,isobutyryl-ACP + CoA | cytosol | - | g.2602.peg.1814 | -
14-methyl-pentadecanoyl-ACP[acyl-carrier-protein] transferase | 14-methyl-pentadecanoyl-ACP + CoA ⇌ acyl carrier protein + fa6coa,Iso-C16:0 CoA Isohexadecanoyl-CoA | cytosol | - | g.2602.peg.1814 | -
15-methyl-hexa-decanoyl-ACP[acyl-carrier-protein] transferase | 15-methyl-hexa-decanoyl-ACP + CoA ⇌ acyl carrier protein + fa11coa, Iso-C17:0 CoA Isoheptadecanoyl-CoA | cytosol | - | g.2602.peg.1814 | -
13-methyl-tetra-decanoyl-ACP[acyl-carrier-protein] transferase | 13-methyl-tetra-decanoyl-ACP + CoA ⇌ acyl carrier protein + fa3coa,Iso-C15:0 CoA Isopentadecanoyl-CoA | cytosol | - | g.2602.peg.1814 | -
12-methyl-tridecanoyl-ACP[acyl-carrier-protein] transferase | 12-methyl-tridecanoyl-ACP + CoA ⇌ acyl carrier protein + fa1coa,Iso-C14:0 CoA Isotetradecanoyl-CoA | cytosol | - | g.2602.peg.1814 | -
3-methylbutanoyl-CoA[acyl-carrier-protein] transferase | acyl carrier protein + Isovaleryl-CoA ⇌ 3-methylbutanoyl-ACP,isovaleryl-ACP + CoA | cytosol | - | g.2602.peg.1814 | -
hexadecanoyl-ACP[acyl-carrier-protein] transferase | CoA + Palmitoyl-ACP (n-C16:0ACP) ⇌ acyl carrier protein + Palmitoyl-CoA (n-C16:0CoA) | cytosol | - | g.2602.peg.1814 | -
stearyl-ACP[acyl-carrier-protein] transferase | CoA + Octadecanoyl-ACP (n-C18:0ACP) ⇌ acyl carrier protein + Stearoyl-CoA (n-C18:0CoA) | cytosol | - | g.2602.peg.1814 | -
tetradecanoyl-ACP[acyl-carrier-protein] transferase | CoA + Myristoyl-ACP (n-C14:0ACP) ⇌ acyl carrier protein + Tetradecanoyl-CoA (n-C14:0CoA) | cytosol | - | g.2602.peg.1814 | -
myristoyl-1-acylglycerol-3-phosphate O-acyltransferase | 1-tetradecanoyl-sn-glycerol 3-phosphate + Tetradecanoyl-CoA (n-C14:0CoA) → CoA + 1,2-ditetradecanoyl-sn-glycerol 3-phosphate | cytosol | - | g.2602.peg.1312 | -
CDP-diacylglycerol synthetase (n-C14:0) | CTP + H+ + 1,2-ditetradecanoyl-sn-glycerol 3-phosphate → CDP-1,2-ditetradecanoylglycerol + Diphosphate | cytosol | 2.7.7.41 | g.2602.peg.997 | -
Phosphatidylglycerol synthase (n-C14:0) | CDP-1,2-ditetradecanoylglycerol + Glycerol 3-phosphate → CMP + H+ + Phosphatidylglycerophosphate (ditetradecanoyl, n-C14:0) | cytosol | - | g.2602.peg.765 | -
phosphatidylglycerol phosphate phosphatase (n-C14:0) | H2O + Phosphatidylglycerophosphate (ditetradecanoyl, n-C14:0) → Phosphatidylglycerol (ditetradecanoyl, n-C14:0) + phosphate | cytosol | - | g.2602.peg.1734 | -
myristoyl-cardiolipin synthase | 2 Phosphatidylglycerol (ditetradecanoyl, n-C14:0) ⇌ cardiolipin (tetratetradecanoyl, n-C14:0) + Glycerol | cytosol | - | g.2602.peg.1444 or g.2602.peg.1357 | -
palmitoyl-cardiolipin synthase | 2 Phosphatidylglycerol (dihexadecanoyl, n-C16:0) ⇌ cardiolipin (tetrahexadecanoyl, n-C16:0) + Glycerol | cytosol | - | g.2602.peg.1357 or g.2602.peg.1444 | -
stearoyl-cardiolipin synthase | 2 Phosphatidylglycerol (dioctadecanoyl, n-C18:0) ⇌ cardiolipin (tetraoctadecanoyl, n-C18:0) + Glycerol | cytosol | - | g.2602.peg.1357 or g.2602.peg.1444 | -
anteisopentadecanoyl-cardiolipin synthase | 2 Phosphatidylglycerol (12-methyl-tetradecanoyl, anteiso-C15) ⇌ cardiolipin (12-methyl-tetradecanoyl, anteiso-C15) + Glycerol | cytosol | - | g.2602.peg.1357 or g.2602.peg.1444 | -
anteisoheptadecanoyl-cardiolipin synthase | 2 Phosphatidylglycerol (14-methyl-hexadecanoyl, anteiso-C17) ⇌ cardiolipin (14-methyl-hexadecanoyl, anteiso-C17) + Glycerol | cytosol | - | g.2602.peg.1357 or g.2602.peg.1444 | -
isotetradecanoyl-cardiolipin synthase | 2 Phosphatidylglycerol (12-methyltridecanoyl, iso-C14) ⇌ cardiolipin (12-methyl-tridecanoyl, iso-C14) + Glycerol | cytosol | - | g.2602.peg.1444 or g.2602.peg.1357 | -
isopentadecanoyl-cardiolipin synthase | 2 Phosphatidylglycerol (13-methyltetradecanoyl, iso-C15) ⇌ cardiolipin (13-methyl-tetradecanoyl, iso-C15) + Glycerol | cytosol | - | g.2602.peg.1357 or g.2602.peg.1444 | -
isohexadecanoyl-cardiolipin synthase | 2 Phosphatidylglycerol (14-methylpentadecanoyl, iso-C16) ⇌ cardiolipin (14-methyl-pentadecanoyl, iso-C16) + Glycerol | cytosol | - | g.2602.peg.1357 or g.2602.peg.1444 | -
isoheptadecanoyl-cardiolipin synthase | 2 Phosphatidylglycerol (15-methyl-hexadecanoyl, iso-C17) ⇌ cardiolipin (15-methyl-hexadecanoyl, iso-C17) + Glycerol | cytosol | - | g.2602.peg.1444 or g.2602.peg.1357 | -
Glycerol dehydrogenase | Glycerol + NAD+ → glycerone + H+ + NADH | cytosol | 1.1.1.6 | g.2602.peg.354 or g.2602.peg.354 | -
dihydroxyacetone kinase | ATP + glycerone → ADP + Dihydroxyacetone phosphate + H+ | cytosol | 2.7.1.29 | g.2602.peg.663 | -
Glycerol-3-Phosphate Dehydrogenase (NAD) | Glycerol 3-phosphate + NAD+ ⇌ Dihydroxyacetone phosphate + H+ + NADH | cytosol | 1.1.1.8, 1.1.1.94 | g.2602.peg.67 or g.2602.peg.67 | -
glycerol-3-phosphate dehydrogenase (NADP) | Glycerol 3-phosphate + NADP+ ⇌ Dihydroxyacetone phosphate + H+ + NADPH | cytosol | 1.1.1.94 | g.2602.peg.67 or g.2602.peg.67 | -
Glycerol Kinase | ATP + Glycerol → ADP + Glycerol 3-phosphate + H+ | cytosol | 2.7.1.30 | g.2602.peg.708 | -
glycerol-3-phosphate acyltransferase (C12:0) | Dodecanoyl-ACP (n-C12:0ACP) + Glycerol 3-phosphate → 1-acyl-sn-glycerol 3-phosphate(2-) + acyl carrier protein | cytosol | 2.3.1.15 | g.2602.peg.736 and g.2602.peg.345 | -
1-tetradecanoyl-sn-glycerol 3-phosphate O-acyltransferase (n-C12:0) | 1-acyl-sn-glycerol 3-phosphate(2-) + Dodecanoyl-ACP (n-C12:0ACP) → acyl carrier protein + 1,2-didodecanoyl-sn-glycerol 3-phosphate | cytosol | 2.3.1.51 | g.2602.peg.1312 | -
CDP-diacylglycerol synthetase (n-C12:0) | CTP + H+ + 1,2-didodecanoyl-sn-glycerol 3-phosphate → CDP-1,2-didodecanoylglycerol + Diphosphate | cytosol | 2.7.7.41 | g.2602.peg.997 | -
Phosphatidylglycerol synthase (n-C12:0) | CDP-1,2-didodecanoylglycerol + Glycerol 3-phosphate → CMP + H+ + Phosphatidylglycerophosphate (didodecanoyl, n-C12:0) | cytosol | 2.7.8.5 | g.2602.peg.765 | -
phosphatidylglycerol phosphate phosphatase (n-C14:0) | H2O + Phosphatidylglycerophosphate (didodecanoyl, n-C12:0) → Phosphatidylglycerol (didodecanoyl, n-C12:0) + phosphate | cytosol | 3.1.3.27 | g.2602.peg.1734 | -
Phosphatidylserine syntase (n-C12:0) | CDP-1,2-didodecanoylglycerol + L-serine → CMP + H+ + phosphatidylserine (didodecanoyl, n-C12:0) | cytosol | 2.7.8.8 | - | -
Phosphatidylserine decarboxylase (n-C12:0) | H+ + phosphatidylserine (didodecanoyl, n-C12:0) → CO2 + phosphatidylethanolamine (didodecanoyl, n-C12:0) | cytosol | 4.1.1.65 | - | -
Lysophospholipase L1 (2-acylglycerophosphotidate, n-C12:0) | 1-acyl-sn-glycerol 3-phosphate(2-) + H2O → laurate + Glycerol 3-phosphate + H+ | cytosol | - | g.2602.peg.1261 | -
glycerol-3-phosphate acyltransferase (C14:0) | Glycerol 3-phosphate + Myristoyl-ACP (n-C14:0ACP) → 1-tetradecanoyl-sn-glycerol 3-phosphate + acyl carrier protein | cytosol | 2.3.1.15 | g.2602.peg.736 and g.2602.peg.345 | -
1-tetradecanoyl-sn-glycerol 3-phosphate O-acyltransferase (n-C14:0) | 1-tetradecanoyl-sn-glycerol 3-phosphate + Myristoyl-ACP (n-C14:0ACP) → acyl carrier protein + 1,2-ditetradecanoyl-sn-glycerol 3-phosphate | cytosol | 2.3.1.51 | g.2602.peg.1312 | -
Lysophospholipase L1 (2-acylglycerophosphotidate, n-C14:0) | 1-tetradecanoyl-sn-glycerol 3-phosphate + H2O → Glycerol 3-phosphate + H+ + tetradecanoate (n-C14:0) | cytosol | - | g.2602.peg.1261 | -
glycerol-3-phosphate acyltransferase (C14:1) | Glycerol 3-phosphate + cis-tetradec-7-enoyl-[acyl-carrier protein] (n-C14:1) → 1-tetradec-7-enoyl-sn-glycerol 3-phosphate + acyl carrier protein | cytosol | 2.3.1.15 | g.2602.peg.345 and g.2602.peg.736 | -
1-tetradec-7-enoyl-sn-glycerol 3-phosphate O-acyltransferase (n-C14:1) | 1-tetradec-7-enoyl-sn-glycerol 3-phosphate + cis-tetradec-7-enoyl-[acyl-carrier protein] (n-C14:1) → acyl carrier protein + 1,2-ditetradec-7-enoyl-sn-glycerol 3-phosphate | cytosol | 2.3.1.51 | g.2602.peg.1312 | -
CDP-diacylglycerol synthetase (n-C14:1) | CTP + H+ + 1,2-ditetradec-7-enoyl-sn-glycerol 3-phosphate → CDP-1,2-ditetradec-7-enoylglycerol + Diphosphate | cytosol | 2.7.7.41 | g.2602.peg.997 | -
Phosphatidylglycerol synthase (n-C14:1) | CDP-1,2-ditetradec-7-enoylglycerol + Glycerol 3-phosphate → CMP + H+ + Phosphatidylglycerophosphate (ditetradec-7-enoyl, n-C14:1) | cytosol | - | g.2602.peg.765 | -
phosphatidylglycerol phosphate phosphatase (n-C14:1) | H2O + Phosphatidylglycerophosphate (ditetradec-7-enoyl, n-C14:1) → Phosphatidylglycerol (ditetradec-7-enoyl, n-C14:1) + phosphate | cytosol | - | g.2602.peg.1734 | -
Lysophospholipase L1 (2-acylglycerophosphotidate, n-C14:1) | 1-tetradec-7-enoyl-sn-glycerol 3-phosphate + H2O → Glycerol 3-phosphate + H+ + tetradecenoate (n-C14:1) | cytosol | - | g.2602.peg.1261 | -
glycerol-3-phosphate acyltransferase (C16:0) | Glycerol 3-phosphate + Palmitoyl-ACP (n-C16:0ACP) → 1-hexadecanoyl-sn-glycerol 3-phosphate + acyl carrier protein | cytosol | 2.3.1.15 | g.2602.peg.345 and g.2602.peg.736 | -
palmitoyl-1-acylglycerol-3-phosphate O-acyltransferase | 1-hexadecanoyl-sn-glycerol 3-phosphate + Palmitoyl-CoA (n-C16:0CoA) → CoA + 1,2-dihexadecanoyl-sn-glycerol 3-phosphate | cytosol | - | g.2602.peg.1312 | -
CDP-diacylglycerol synthetase (n-C16:0) | CTP + H+ + 1,2-dihexadecanoyl-sn-glycerol 3-phosphate → CDP-1,2-dihexadecanoylglycerol + Diphosphate | cytosol | 2.7.7.41 | g.2602.peg.997 | -
Phosphatidylglycerol synthase (n-C16:0) | CDP-1,2-dihexadecanoylglycerol + Glycerol 3-phosphate → CMP + H+ + Phosphatidylglycerophosphate (dihexadecanoyl, n-C16:0) | cytosol | 2.7.8.5 | g.2602.peg.765 | -
phosphatidylglycerol phosphate phosphatase (n-C16:0) | H2O + Phosphatidylglycerophosphate (dihexadecanoyl, n-C16:0) → Phosphatidylglycerol (dihexadecanoyl, n-C16:0) + phosphate | cytosol | 3.1.3.27 | g.2602.peg.1734 | -
Phosphatidylserine syntase (n-C16:0) | CDP-1,2-dihexadecanoylglycerol + L-serine → CMP + H+ + phosphatidylserine (dihexadecanoyl, n-C16:0) | cytosol | 2.7.8.8 | - | -
Phosphatidylserine decarboxylase (n-C16:0) | H+ + phosphatidylserine (dihexadecanoyl, n-C16:0) → CO2 + phosphatidylethanolamine (dihexadecanoyl, n-C16:0) | cytosol | 4.1.1.65 | - | -
1-hexadecanoyl-sn-glycerol 3-phosphate O-acyltransferase (n-C16:0) | 1-hexadecanoyl-sn-glycerol 3-phosphate + Palmitoyl-ACP (n-C16:0ACP) → acyl carrier protein + 1,2-dihexadecanoyl-sn-glycerol 3-phosphate | cytosol | 2.3.1.51 | g.2602.peg.1312 | -
Lysophospholipase L1 (2-acylglycerophosphotidate, n-C16:0) | 1-hexadecanoyl-sn-glycerol 3-phosphate + H2O → Glycerol 3-phosphate + H+ + Hexadecanoate (n-C16:0) | cytosol | - | g.2602.peg.1261 | -
glycerol-3-phosphate acyltransferase (C16:1) | Glycerol 3-phosphate + cis-hexadec-9-enoyl-[acyl-carrier protein] (n-C16:1) → 1-hexadec-9-enoyl-sn-glycerol 3-phosphate + acyl carrier protein | cytosol | 2.3.1.15 | g.2602.peg.736 and g.2602.peg.345 | -
1-hexadec-7-enoyl-sn-glycerol 3-phosphate O-acyltransferase (n-C16:1) | 1-hexadec-9-enoyl-sn-glycerol 3-phosphate + cis-hexadec-9-enoyl-[acyl-carrier protein] (n-C16:1) → acyl carrier protein + 1,2-dihexadec-9-enoyl-sn-glycerol 3-phosphate | cytosol | 2.3.1.51 | g.2602.peg.1312 | -
CDP-diacylglycerol synthetase (n-C16:1) | CTP + H+ + 1,2-dihexadec-9-enoyl-sn-glycerol 3-phosphate → CDP-1,2-dihexadec-9-enoylglycerol + Diphosphate | cytosol | 2.7.7.41 | g.2602.peg.997 | -
Phosphatidylglycerol synthase (n-C16:1) | CDP-1,2-dihexadec-9-enoylglycerol + Glycerol 3-phosphate → CMP + H+ + Phosphatidylglycerophosphate (dihexadec-9-enoyl, n-C16:1) | cytosol | 2.7.8.5 | g.2602.peg.765 | -
phosphatidylglycerol phosphate phosphatase (n-C16:1) | H2O + Phosphatidylglycerophosphate (dihexadec-9-enoyl, n-C16:1) → Phosphatidylglycerol (dihexadec-9-enoyl, n-C16:1) + phosphate | cytosol | 3.1.3.27 | g.2602.peg.1734 | -
Lysophospholipase L1 (2-acylglycerophosphotidate, n-C16:1) | 1-hexadec-9-enoyl-sn-glycerol 3-phosphate + H2O → Glycerol 3-phosphate + H+ + Hexadecenoate (n-C16:1) | cytosol | - | g.2602.peg.1261 | -
glycerol-3-phosphate acyltransferase (C18:0) | Glycerol 3-phosphate + Octadecanoyl-ACP (n-C18:0ACP) → 1-octadecanoyl-sn-glycerol 3-phosphate + acyl carrier protein | cytosol | 2.3.1.15 | g.2602.peg.345 and g.2602.peg.736 | -
stearoyl-1-acylglycerol-3-phosphate O-acyltransferase | 1-octadecanoyl-sn-glycerol 3-phosphate + Stearoyl-CoA (n-C18:0CoA) → CoA + 1,2-dioctadecanoyl-sn-glycerol 3-phosphate | cytosol | - | g.2602.peg.1312 | -
CDP-diacylglycerol synthetase (n-C18:0) | CTP + H+ + 1,2-dioctadecanoyl-sn-glycerol 3-phosphate → CDP-1,2-dioctadecanoylglycerol + Diphosphate | cytosol | 2.7.7.41 | g.2602.peg.997 | -
Phosphatidylglycerol synthase (n-C18:0) | CDP-1,2-dioctadecanoylglycerol + Glycerol 3-phosphate → CMP + H+ + Phosphatidylglycerophosphate (dioctadecanoyl, n-C18:0) | cytosol | 2.7.8.5 | g.2602.peg.765 | -
phosphatidylglycerol phosphate phosphatase (n-C18:0) | H2O + Phosphatidylglycerophosphate (dioctadecanoyl, n-C18:0) → Phosphatidylglycerol (dioctadecanoyl, n-C18:0) + phosphate | cytosol | 3.1.3.27 | g.2602.peg.1734 | -
Phosphatidylserine syntase (n-C18:0) | CDP-1,2-dioctadecanoylglycerol + L-serine → CMP + H+ + phosphatidylserine (dioctadecanoyl, n-C18:0) | cytosol | 2.7.8.8 | - | -
Phosphatidylserine decarboxylase (n-C18:0) | H+ + phosphatidylserine (dioctadecanoyl, n-C18:0) → CO2 + phosphatidylethanolamine (dioctadecanoyl, n-C18:0) | cytosol | 4.1.1.65 | - | -
Phosphatidate phosphatase (n-C18:0) | H2O + 1,2-dioctadecanoyl-sn-glycerol 3-phosphate → 1,2-Diacyl-sn-glycerol (dioctadecanoyl, n-C18:0) + phosphate | cytosol | - | - | -
diacylglycerol kinase (n-C18:0) | 1,2-Diacyl-sn-glycerol (dioctadecanoyl, n-C18:0) + ATP → ADP + H+ + 1,2-dioctadecanoyl-sn-glycerol 3-phosphate | cytosol | - | g.2602.peg.1706 | -
1-octadecanoyl-sn-glycerol 3-phosphate O-acyltransferase (n-C18:0) | 1-octadecanoyl-sn-glycerol 3-phosphate + Octadecanoyl-ACP (n-C18:0ACP) → acyl carrier protein + 1,2-dioctadecanoyl-sn-glycerol 3-phosphate | cytosol | 2.3.1.51 | g.2602.peg.1312 | -
Lysophospholipase L1 (2-acylglycerophosphotidate, n-C18:0) | 1-octadecanoyl-sn-glycerol 3-phosphate + H2O → Glycerol 3-phosphate + H+ + octadecanoate (n-C18:0) | cytosol | - | g.2602.peg.1261 | -
glycerol-3-phosphate acyltransferase (C18:1) | Glycerol 3-phosphate + cis-octadec-11-enoyl-[acyl-carrier protein] (n-C18:1) → 1-octadec-11-enoyl-sn-glycerol 3-phosphate + acyl carrier protein | cytosol | 2.3.1.15 | g.2602.peg.345 and g.2602.peg.736 | -
1-octadec-7-enoyl-sn-glycerol 3-phosphate O-acyltransferase (n-C18:1) | 1-octadec-11-enoyl-sn-glycerol 3-phosphate + cis-octadec-11-enoyl-[acyl-carrier protein] (n-C18:1) → acyl carrier protein + 1,2-dioctadec-11-enoyl-sn-glycerol 3-phosphate | cytosol | 2.3.1.51 | g.2602.peg.1312 | -
CDP-diacylglycerol synthetase (n-C18:1) | CTP + H+ + 1,2-dioctadec-11-enoyl-sn-glycerol 3-phosphate → CDP-1,2-dioctadec-11-enoylglycerol + Diphosphate | cytosol | 2.7.7.41 | g.2602.peg.997 | -
Phosphatidylglycerol synthase (n-C18:1) | CDP-1,2-dioctadec-11-enoylglycerol + Glycerol 3-phosphate → CMP + H+ + Phosphatidylglycerophosphate (dioctadec-11-enoyl, n-C18:1) | cytosol | 2.7.8.5 | g.2602.peg.765 | -
phosphatidylglycerol phosphate phosphatase (n-C18:1) | H2O + Phosphatidylglycerophosphate (dioctadec-11-enoyl, n-C18:1) → Phosphatidylglycerol (dioctadec-11-enoyl, n-C18:1) + phosphate | cytosol | 3.1.3.27 | g.2602.peg.1734 | -
Phosphatidylserine syntase (n-C18:1) | CDP-1,2-dioctadec-11-enoylglycerol + L-serine → CMP + H+ + phosphatidylserine (dioctadec-11-enoyl, n-C18:1) | cytosol | 2.7.8.8 | - | -
Phosphatidylserine decarboxylase (n-C18:1) | H+ + phosphatidylserine (dioctadec-11-enoyl, n-C18:1) → CO2 + phosphatidylethanolamine (dioctadec-11-enoyl, n-C18:1) | cytosol | 4.1.1.65 | - | -
Lysophospholipase L1 (2-acylglycerophosphotidate, n-C18:1) | 1-octadec-11-enoyl-sn-glycerol 3-phosphate + H2O → Glycerol 3-phosphate + H+ + octadecenoate (n-C18:1) | cytosol | - | g.2602.peg.1261 | -
anteisopentadecanoyl-glycerol-3-phosphate O-acyltransferase | fa4coa,Anteiso-C15:0 CoA Anteisopentadecanoyl-CoA + Glycerol 3-phosphate + H+ → 1-anteisopentadecanoyl-sn-glycerol 3-phosphate (12-methyl-tetradecanoyl, anteiso-C15) + CoA | cytosol | - | g.2602.peg.736 and g.2602.peg.345 | -
anteisopentadecanoyl-1-acylglycerol-3-phosphate O-acyltransferase | 1-anteisopentadecanoyl-sn-glycerol 3-phosphate (12-methyl-tetradecanoyl, anteiso-C15) + fa4coa,Anteiso-C15:0 CoA Anteisopentadecanoyl-CoA → CoA + H+ + 1,2-dianteisopentadecanoyl-sn-glycerol 3-phosphate (12-methyl-tetradecanoyl, anteiso-C15) | cytosol | - | g.2602.peg.1312 | -
anteisopentadecanoyl-phosphatidate cytidylyltransferase | CTP + H+ + 1,2-dianteisopentadecanoyl-sn-glycerol 3-phosphate (12-methyl-tetradecanoyl, anteiso-C15) → CDP-1,2-dianteisopentadecanoylglycerol (12-methyl-tetradecanoyl, anteiso-C15) + Diphosphate | cytosol | - | g.2602.peg.997 | -
anteisopentadecanoyl-CDPdiacylglycerolsn-glycerol-3-phosphate 3-phosphatidyltransferase | CDP-1,2-dianteisopentadecanoylglycerol (12-methyl-tetradecanoyl, anteiso-C15) + Glycerol 3-phosphate → CMP + H+ + Phosphatidylglycerophosphate (12-methyl-tetradecanoyl, anteiso-C15) | cytosol | - | g.2602.peg.765 | -
anteisopentadecanoyl-Phosphatidylglycerophosphate phosphohydrolase | H2O + Phosphatidylglycerophosphate (12-methyl-tetradecanoyl, anteiso-C15) → Phosphatidylglycerol (12-methyl-tetradecanoyl, anteiso-C15) + phosphate | cytosol | - | g.2602.peg.1734 | -
anteisoheptadecanoyl-glycerol-3-phosphate O-acyltransferase | fa12coa,Anteiso-C17:0 CoA Anteisoheptadecanoyl-CoA + Glycerol 3-phosphate → 1-anteisoheptadecanoyl-sn-glycerol 3-phosphate (14-methyl-hexadecanoyl, anteiso-C17) + CoA | cytosol | - | g.2602.peg.345 and g.2602.peg.736 | -
anteisoheptadecanoyl-1-acylglycerol-3-phosphate O-acyltransferase | 1-anteisoheptadecanoyl-sn-glycerol 3-phosphate (14-methyl-hexadecanoyl, anteiso-C17) + fa12coa,Anteiso-C17:0 CoA Anteisoheptadecanoyl-CoA → CoA + 1,2-dianteisoheptadecanoyl-sn-glycerol 3-phosphate (14-methyl-hexadecanoyl, anteiso-C17) | cytosol | - | g.2602.peg.1312 | -
anteisoheptadecanoyl-phosphatidate cytidylyltransferase | CTP + H+ + 1,2-dianteisoheptadecanoyl-sn-glycerol 3-phosphate (14-methyl-hexadecanoyl, anteiso-C17) → CDP-1,2-dianteisoheptadecanoylglycerol (14-methyl-hexadecanoyl, anteiso-C17) + Diphosphate | cytosol | - | g.2602.peg.997 | -
anteisoheptadecanoyl-CDPdiacylglycerolsn-glycerol-3-phosphate 3-phosphatidyltransferase | CDP-1,2-dianteisoheptadecanoylglycerol (14-methyl-hexadecanoyl, anteiso-C17) + Glycerol 3-phosphate → CMP + H+ + Phosphatidylglycerophosphate (14-methyl-hexadecanoyl, anteiso-C17) | cytosol | - | g.2602.peg.765 | -
anteisoheptadecanoyl-Phosphatidylglycerophosphate phosphohydrolase | H2O + Phosphatidylglycerophosphate (14-methyl-hexadecanoyl, anteiso-C17) → Phosphatidylglycerol (14-methyl-hexadecanoyl, anteiso-C17) + phosphate | cytosol | - | g.2602.peg.1734 | -